Valine, leucine, and isoleucine metabolism in Escherichia coli XH140A
Subsystem of AGORA2 Escherichia coli XH140A, a genome-scale metabolic model of Escherichia coli XH140A, version 2.01. It holds 29 reactions and 30 genes.

- 2 isobutyryl-CoA(4-) + O2 -> 2 2-Methylprop-2-enoyl-CoA + 2 H2O in the cytosol. acyl-CoA dehydrogenase (Isobutiryl-CoA) (EC 1.3.8.1), encoded by IAE_RS03505.
- (R)-2,3-Dihydroxy-3-methylbutanoate -> 3-methyl-2-oxobutanoate + H2O in the cytosol. dihydroxy-acid dehydratase (2,3-dihydroxy-3-methylbutanoate) (EC 4.2.1.9), encoded by 1068608.3.2416.peg or 1068608.3.4196.peg.
- 3-Carboxy-3-hydroxy-4-methylpentanoate + CoA + H+ <-> 3-methyl-2-oxobutanoate + Acetyl-CoA + H2O in the cytosol. 3-methyl-2-oxobutanoate synthase (EC 2.3.3.13, 4.1.3.12), encoded by 1068608.3.966.peg.
- 2-Oxoglutarate + L-valine <-> 3-methyl-2-oxobutanoate + L-glutamate in the cytosol. Valine Transaminase (EC 2.6.1.42, 2.6.1.6), encoded by 1068608.3.2417_18.peg.
- Pyruvate + L-valine <-> 3-methyl-2-oxobutanoate + L-alanine in the cytosol. Valine-pyruvate aminotransferase, reversible (EC 2.6.1.66), encoded by 1068608.3.2531.peg.
- 2-Oxoglutarate + L-isoleucine <-> 3-methyl-2-oxopentanoate + L-glutamate in the cytosol. Isoleucine Transaminase (EC 2.6.1.42), encoded by 1068608.3.2417_18.peg.
- 3-methyl-2-oxopentanoate + CoA + NAD+ -> 2-methylbutanoyl-CoA(4-) + CO2 + NADH in the cytosol. 2-oxoisovalerate dehydrogenase (acylating; 3-methyl-2-oxopentanoate) (EC 1.2.1.25), no gene assigned.
- 2 2-methylbutanoyl-CoA(4-) + O2 -> 2 2-methylcrotonoyl-CoA(4-) + 2 H2O in the cytosol. (S)-2-methylbutanoyl-CoA:oxygen 2,3-oxidoreductase (EC 1.3.8.1), encoded by IAE_RS03505.
- 2-Oxoglutarate + L-leucine <-> 4-methyl-2-oxopentanoate + L-glutamate in the cytosol. Leucine Transaminase (EC 2.6.1.42, 2.6.1.6, 2.6.1.67), encoded by 1068608.3.2417_18.peg.
- 4-methyl-2-oxopentanoate + CoA + NAD+ <-> CO2 + Isovaleryl-CoA + NADH in the cytosol. 2-oxoisovalerate dehydrogenase (acylating; 4-methyl-2-oxopentaoate) (EC 1.2.1.25), no gene assigned.
- 3-hydroxy-2-methylpropanoate + NAD+ -> 2-methyl-3-oxopropanoate + H+ + NADH in the cytosol. 3 hydroxyisobutyrate dehydrogenase (EC 1.1.1.31), encoded by IAE_RS11335 or IAE_RS09260.
- D-erythro-3-Methylmalate + NAD+ -> 2-Oxobutanoate + CO2 + NADH in the cytosol. (2R,3S)-3-methylmalate:NAD+ oxidoreductase, encoded by 1068608.3.967.peg.
- 2-Oxobutanoate + Hydroxy ethyl Thiamin diphosphate <-> (S)-2-Aceto-2-hydroxybutanoate + Thiamine diphosphate in the cytosol. (S)-2-Aceto-2-hydroxybutanoate pyruvate-lyase (carboxylating) (EC 2.2.1.6), encoded by 1068608.3.2337_7.peg or 1068608.3.2338_6.peg or 1068608.3.2418_7.peg or 1068608.3.2419_6.peg or 1068608.3.2420_6.peg or 1068608.3.961_7.peg or 1068608.3.962_6.peg.
- (S)-2-Aceto-2-hydroxybutanoate <-> (R)-3-Hydroxy-3-methyl-2-oxopentanoate in the cytosol. (S)-2-Aceto-2-hydroxybutanoate isomerase (EC 1.1.1.86, 5.4.99.3), encoded by IAE_RS08910.
- (R)-2,3-Dihydroxy-3-methylpentanoate + NADP+ <-> (R)-3-Hydroxy-3-methyl-2-oxopentanoate + H+ + NADPH in the cytosol. (R)-2,3-Dihydroxy-3-methylpentanoate:NADP+ oxidoreductase (EC 1.1.1.86), encoded by IAE_RS08910.
- (S)-2-Aceto-2-hydroxybutanoate + H+ + NADPH <-> (R)-2,3-Dihydroxy-3-methylpentanoate + NADP+ in the cytosol. ketol-acid reductoisomerase (2-Acetolactate) (EC 1.1.1.86), encoded by 1068608.3.2413.peg.
- (R)-2,3-Dihydroxy-3-methylpentanoate -> 3-methyl-2-oxopentanoate + H2O in the cytosol. Dihydroxy-acid dehydratase (2,3-dihydroxy-3-methylpentanoate) (EC 4.2.1.9), encoded by 1068608.3.2416.peg or 1068608.3.4196.peg.
- H+ + Pyruvate + Thiamine diphosphate -> CO2 + Hydroxy ethyl Thiamin diphosphate in the cytosol. pyruvatethiamin diphosphate acetaldehydetransferase (EC 2.2.1.6), encoded by ((IAE_RS08885 or IAE_RS09315 or IAE_RS15930) and (IAE_RS09310 or IAE_RS15925)) or IAE_RS16095.
- (S)-2-Acetolactate + Thiamine diphosphate <-> Hydroxy ethyl Thiamin diphosphate + Pyruvate in the cytosol. 2-Acetolactate pyruvate-lyase (carboxylating) (EC 2.2.1.6), encoded by 1068608.3.2337_7.peg or 1068608.3.2338_6.peg or 1068608.3.2418_7.peg or 1068608.3.2419_6.peg or 1068608.3.2420_6.peg or 1068608.3.961_7.peg or 1068608.3.962_6.peg.
- S-Acetyldihydrolipoamide + Thiamine diphosphate -> Hydroxy ethyl Thiamin diphosphate + lipoamide in the cytosol. Lipoamide synthase (EC 1.2.4.1), encoded by IAE_RS16095.
- 3-Carboxy-2-hydroxy-4-methylpentanoate + NAD+ <-> 3-Carboxy-4-methyl-2-oxopentanoate + H+ + NADH in the cytosol. 3-isopropylmalate dehydrogenase (EC 1.1.1.85), encoded by 1068608.3.967.peg.
- 3-Carboxy-4-methyl-2-oxopentanoate + H+ -> 4-methyl-2-oxopentanoate + CO2 in the cytosol. 2-Oxo-4-methyl-3-carboxypentanoate decarboxylation (EC 1.1.1.85), no gene assigned.
- 3-Carboxy-2-hydroxy-4-methylpentanoate <-> 2-Isopropylmaleate + H2O in the cytosol. 3-isopropylmalate dehydratase (EC 4.2.1.33), encoded by 1068608.3.968_15.peg or 1068608.3.969_16.peg.
- 2-Isopropylmaleate + H2O <-> 3-Carboxy-3-hydroxy-4-methylpentanoate in the cytosol. 2-isopropylmalate hydratase (EC 4.2.1.33), encoded by 1068608.3.968_15.peg or 1068608.3.969_16.peg.
- (R)-2,3-Dihydroxy-3-methylbutanoate + NADP+ <-> (S)-2-Acetolactate + H+ + NADPH in the cytosol. ketol-acid reductoisomerase (2,3-dihydroxy-3-methylbutanoate) (EC 1.1.1.86), encoded by 1068608.3.2413.peg.
- (S)-2-Acetolactate <-> 2-Oxo-3-hydroxyisovalerate in the cytosol. (S)-2-Acetolactate isomerase (EC 5.4.99.3, 1.1.1.86), encoded by 1068608.3.2413.peg.
- (R)-2,3-Dihydroxy-3-methylbutanoate + NADP+ <-> 2-Oxo-3-hydroxyisovalerate + H+ + NADPH in the cytosol. ketol-acid reductoisomerase (2,3-dihydroxy-3-methylbutanoate) (EC 1.1.1.86), encoded by 1068608.3.2413.peg.
- 2-methylacetoacetyl-CoA(4-) + CoA -> Acetyl-CoA + Propanoyl-CoA in the cytosol. 2-Methylacetyl-CoA thiolase (EC 2.3.1.16), encoded by IAE_RS11340 or IAE_RS09255 or IAE_RS02470.
- H+ + (S)-methylmalonyl-CoA(5-) -> CO2 + Propanoyl-CoA in the cytosol. Methylmalonyl Coenzyme A Decarboxylase (EC 4.1.1.9), encoded by IAE_RS09985.